One subsystem of ecModel_batch (SysBioChalmers/EnzymeConstrained_humanModels), a genome-scale metabolic model of Homo sapiens: 20 reactions and 72 genes.
The model file names no subsystems; reactions are grouped by the subsystem or pathway that their identifiers have in BiGG, VMH, KEGG or MetaCyc, so a group may be only a fragment of its pathway.

1. (arm)
   glucosylceramide pool + H2O => pmet_HMR_0787  (lysosome)
   Genes: GBA1 or SAPCD1

2. (No1)
   D-galactosyl-N-acylsphingosine [lysosome] + PAPS [lysosome] + 0.000257202 prot_Q99999 [extracellular] => PAP [lysosome] + sulfatide [lysosome]
   Genes: GAL3ST1

3. (arm)
   H2O + sulfatide => pmet_HMR_0790  (lysosome)
   Genes: ARSD or ARSA or ARSL

4. (No1)
   D-galactosyl-N-acylsphingosine [lysosome] + H2O [lysosome] + 0.000182749 prot_P54803 [extracellular] => ceramide pool [lysosome] + glucose [lysosome]
   Genes: GALC

5. (No1)
   dehydroepiandrosterone sulfate [cytosol] + H2O [cytosol] + 4.28669e-05 prot_P08842 [extracellular] => dehydroepiandrosterone [cytosol] + sulfate [cytosol]
   Genes: STS

6. (arm)
   H2O + SM pool => pmet_HMR_0797  (lysosome)
   Genes: SMPD3 or SMPD2 or SMPD4 or SMPD1 or ENPP7

7. (arm)
   globotriaosylceramide + H2O => pmet_HMR_0804  (lysosome)
   Genes: HEXB or HEXD or HEXA

8. (arm)
   globoside + H2O => pmet_HMR_0808  (lysosome)
   Genes: HEXB or HEXD or HEXA

9. (arm)
   GM3 + H2O => pmet_HMR_0826  (lysosome)
   Genes: NEU2 or NEU3 or NEU4 or NEU1

10. (No1)
   GM1 [lysosome] + H2O [lysosome] + 1.90694e-06 prot_P16278 [extracellular] => galactose [lysosome] + GM2 [lysosome]
   Genes: GLB1

11. HMR 0835
   GM2 + GM2A => GM2A-GM2  (lysosome)
   Genes: GM2A

12. (arm)
   GM2A-GM2 + H2O => pmet_HMR_0836  (lysosome)
   Genes: HEXB or HEXD or HEXA

13. (No1)
   H2O [lysosome] + psychosine [lysosome] + 0.000182749 prot_P54803 [extracellular] => galactose [lysosome] + sphingosine [lysosome]
   Genes: GALC

14. (No1)
   ceramide pool [cytosol] + UDP-galactose [cytosol] + 0.0152458 prot_Q16880 [extracellular] => D-galactosyl-N-acylsphingosine [cytosol] + UDP [cytosol]
   Genes: UGT8

15. (arm)
   D-galactosyl-N-acylsphingosine + UDP-galactose => pmet_HMR_0924  (cytosol)
   Genes: GLT8D1 or B4GALT7 or PIGV or PIGB or POMGNT1 or B4GALT1 or UGGT2 or GALNT7 or B4GALT2 or A4GNT or B4GALT6 or PIGZ or GLT8D2 or B4GALT4 or GCNT7 or STT3A or UGGT1 or B4GALNT3 or PIGM or OGT or GBGT1 or B3GNT7 or B4GALT5 or B4GALT3 or B3GALT2 or B3GALNT2 or POGLUT1 or STT3B or B4GALNT2 or MGAT5B or B3GNT2 or B3GALT1 or FUT9 or POFUT3 or QTGAL or B3GNT4 or B3GNT5 or B3GNT8 or B3GNT3 or FUT7 or B4GALNT4 or B3GALT5 or B3GLCT or ENSG00000189366 or FUT4 or POFUT4 or B3GNT6 or B3GNT9 or ALG1L2

16. (No1)
   ceramide pool [Golgi apparatus] + UDP-galactose [Golgi apparatus] + 0.0152458 prot_Q16880 [extracellular] => D-galactosyl-N-acylsphingosine [Golgi apparatus] + UDP [Golgi apparatus]
   Genes: UGT8

17. (arm)
   D-galactosyl-N-acylsphingosine + UDP-galactose => pmet_HMR_0925  (Golgi apparatus)
   Genes: GLT8D1 or B4GALT7 or PIGV or PIGB or POMGNT1 or B4GALT1 or UGGT2 or GALNT7 or B4GALT2 or A4GNT or B4GALT6 or PIGZ or GLT8D2 or B4GALT4 or GCNT7 or STT3A or UGGT1 or B4GALNT3 or PIGM or OGT or GBGT1 or B3GNT7 or B4GALT5 or B4GALT3 or B3GALT2 or B3GALNT2 or POGLUT1 or STT3B or B4GALNT2 or MGAT5B or B3GNT2 or B3GALT1 or FUT9 or POFUT3 or QTGAL or B3GNT4 or B3GNT5 or B3GNT8 or B3GNT3 or FUT7 or B4GALNT4 or B3GALT5 or B3GLCT or ENSG00000189366 or FUT4 or POFUT4 or B3GNT6 or B3GNT9 or ALG1L2

18. (No1)
   ceramide pool [endoplasmic reticulum] + UDP-galactose [endoplasmic reticulum] + 0.0152458 prot_Q16880 [extracellular] => D-galactosyl-N-acylsphingosine [endoplasmic reticulum] + UDP [endoplasmic reticulum]
   Genes: UGT8

19. (arm)
   glucosylceramide pool + UDP-galactose => pmet_HMR_0926  (cytosol)
   Genes: GLT8D1 or B4GALT7 or PIGV or PIGB or POMGNT1 or B4GALT1 or UGGT2 or GALNT7 or B4GALT2 or A4GNT or B4GALT6 or PIGZ or GLT8D2 or B4GALT4 or GCNT7 or STT3A or UGGT1 or B4GALNT3 or PIGM or OGT or GBGT1 or B3GNT7 or B4GALT5 or B4GALT3 or B3GALT2 or B3GALNT2 or POGLUT1 or STT3B or B4GALNT2 or MGAT5B or B3GNT2 or B3GALT1 or FUT9 or POFUT3 or QTGAL or B3GNT4 or B3GNT5 or B3GNT8 or B3GNT3 or FUT7 or B4GALNT4 or B3GALT5 or B3GLCT or ENSG00000189366 or FUT4 or POFUT4 or B3GNT6 or B3GNT9 or ALG1L2

20. RE2680G (No1)
   glucosylceramide pool [Golgi apparatus] + UDP-galactose [Golgi apparatus] + 5.46162e-08 prot_Q9UBX8 [extracellular] => H+ [Golgi apparatus] + LacCer pool [Golgi apparatus] + UDP [Golgi apparatus]
   Genes: B4GALT6

Subsystem: Glycosphingolipid metabolism